One subsystem of Generated by homology with MetaCyc database (JunGeng/Microbiota-D3), a genome-scale metabolic model of Parabacteroides distasonis ATCC 8503: 3 reactions and 3 genes.

- ATP + formate + H4PteGlun <-> ADP + FORMYL-THF-GLU-N + phosphate in the system. formate--tetrahydrofolate ligase;formate:tetrahydrofolate ligase;formyltetrahydrofolate synthetase;formate:tetrahydropteroylpolyglutamate ligase;formate-tetrahydrofolate ligase (EC 6.3.4.3), encoded by WP_005857104.1. Rhea 20224; KEGG R00943.
- 5-10-METHENYL-THF-GLU-N + H2O <-> FORMYL-THF-GLU-N + H+ in the system. methenyl tetrahydrofolate cyclohydrolase;methenyltetrahydrofolate cyclohydrolase;5,10-methenyltetrahydrofolate 5-hydrolase (decyclizing);5,10-methenyl-tetrahydropteroyl-[gamma-Glu] 5-hydrolase (decyclizing) (EC 3.5.4.9), encoded by WP_008772697.1 or WP_009276546.1. Rhea 23703; KEGG R01655.
- (-)CH2H4folate + NADP+ <-> 5-10-METHENYL-THF-GLU-N + NADPH in the system. NADP-dependent methylene tetrahydrofolate dehydrogenase;NADP+-dependent methylenetetrahydrofolate dehydrogenase;NADP-dependent methylenetetrahydrofolate dehydrogenase;5,10-methylenetetrahydrofolate:NADP+ oxidoreductase (EC 1.5.1.5), encoded by WP_009276546.1. Rhea 22815; KEGG R01220.

Genes: WP_005857104.1, WP_009276546.1, WP_008772697.1

Subsystem: reductive acetyl coenzyme A pathway I (homoacetogenic bacteria)